iJDZ836_all (Fxe/biomodels): Reactions with no subsystem (part 2 of 5)
Organism: Neurospora crassa OR74A
1100 reactions and 658 genes.

- 5-formiminotetrahydrofolate + H+ => 5,10-methenyltetrahydrofolate + ammonia in the cytosol. 4.3.1.4-RXN, no gene assigned.
- 5,10-methenyltetrahydrofolate + H2O => 5-formyl-tetrahydrofolate + 3 H+ in the cytosol. RXN-6321, no gene assigned.
- 5,10-methenyltetrahydrofolate + ADP + phosphate <=> 5-formyl-tetrahydrofolate + ATP + 2 H+ in the cytosol. 5-FORMYL-THF-CYCLO-LIGASE-RXN, encoded by NCU06353.
- 5,10-methylene-THF + NADP+ <=> 5,10-methenyltetrahydrofolate + NADPH in the cytosol. METHYLENETHFDEHYDROG-NADP-RXN, encoded by NCU03877.
- 5,10-methenyltetrahydrofolate + H2O <=> 10-formyl-tetrahydrofolate + H+ in the cytosol. METHENYLTHFCYCLOHYDRO-RXN, encoded by NCU00963 or NCU03877.
- 10-formyl-tetrahydrofolate + H2O => formate + 3 H+ + tetrahydrofolate in the cytosol. FORMYLTHFDEFORMYL-RXN, encoded by NCU09911.
- formate + NAD+ => CO2 + NADH in the cytosol. 1.2.1.2-RXN, encoded by fdh [NCU03813].
- 10-formyl-tetrahydrofolate + ADP + phosphate <=> ATP + formate + 2 H+ + tetrahydrofolate in the cytosol. FORMATETHFLIG-RXN, encoded by NCU03877.
- glycine + NAD+ + H+ + tetrahydrofolate => ammonia + CO2 + 5,10-methylene-THF + NADH in the cytosol. GCVMULTI-RXN, encoded by NCU08877 and NCU02727 and NCU02475 and NCU02407.
- 5,10-methylene-THF + NADH + H+ => 5-methyl-tetrahydrofolate + NAD+ in the cytosol. 1.5.1.20-RXN, encoded by NCU09545 or NCU07690.
- 5-methyl-tetrahydrofolate + 2 ATP + 2 L-glutamate => 2 ADP + 5-methyltetrahydropteroyltri-L-glutamate + 2 phosphate in the cytosol. RXN2T-72, encoded by met-6 [NCU00892].
- 5-methyltetrahydropteroyltri-L-glutamate + L-homocysteine => tetrahydropteroyltri-L-glutamate + L-methionine in the cytosol. HOMOCYSMET-RXN, encoded by met-8 [NCU06512].
- tetrahydropteroyltri-L-glutamate + 2 H2O => 2 L-glutamate + 4 H+ + tetrahydrofolate in the cytosol. RXN2T-74, no gene assigned.
- 2-oxoglutarate + L-valine <=> 2-oxoisovalerate + L-glutamate in the cytosol. BRANCHED-CHAINAMINOTRANSFERVAL-RXN, encoded by NCU04292 or ilv-6 [NCU04754] or NCU00792.
- 2-oxoisovalerate + acetyl-CoA + H2O => (2S)-2-isopropylmalate + CoA + H+ in the cytosol. 2-ISOPROPYLMALATESYN-RXN, encoded by leu-4 [NCU02010].
- (2S)-2-isopropylmalate => 2-isopropylmaleate + H2O in the cytosol. 3-ISOPROPYLMALISOM-RXN, encoded by leu-2 [NCU04385].
- 2-isopropylmaleate + H2O => (2R,3S)-3-isopropylmalate in the cytosol. RXN-8991, encoded by leu-2 [NCU04385].
- (2R,3S)-3-isopropylmalate + NAD+ => (2S)-2-isopropyl-3-oxosuccinate + NADH + H+ in the cytosol. 3-ISOPROPYLMALDEHYDROG-RXN, encoded by leu-1 [NCU06232].
- (2S)-2-isopropyl-3-oxosuccinate + H+ => 4-methyl-2-oxopentanoate + CO2 in the cytosol. RXN-7800, spontaneous (no gene).
- 2-oxoglutarate + L-leucine <=> 4-methyl-2-oxopentanoate + L-glutamate in the cytosol. BRANCHED-CHAINAMINOTRANSFERLEU-RXN, encoded by NCU04292 or NCU00792.
- 4-methyl-2-oxopentanoate + CoA + NAD+ => CO2 + isovaleryl-CoA + NADH in the cytosol. 2KETO-4METHYL-PENTANOATE-DEHYDROG-RXN, encoded by NCU03913 and NCU09864.
- FAD + isovaleryl-CoA + H+ => 3-methylcrotonyl-CoA + FADH2 in the cytosol. ISOVALERYL-COA-FAD-RXN, encoded by NCU02126.
- 3-methylcrotonyl-CoA + ATP + bicarbonate => ADP + H+ + phosphate + 3-methylglutaconyl-CoA in the cytosol. METHYLCROTONYL-COA-CARBOXYLASE-RXN, encoded by NCU00591 and NCU02127.
- 3-methylglutaconyl-CoA + H2O => (S)-3-hydroxy-3-methylglutaryl-CoA in the cytosol. METHYLGLUTACONYL-COA-HYDRATASE-RXN, encoded by NCU09058.
- (S)-3-hydroxy-3-methylglutaryl-CoA + H2O <=> CoA + 3-hydroxy-3-methylglutarate + H+ in the cytosol. HYDROXYMETHYLGLUTARYL-COA-HYDROLASE-RXN, no gene assigned.
- (S)-3-hydroxy-3-methylglutaryl-CoA => acetoacetate + acetyl-CoA in the cytosol. HYDROXYMETHYLGLUTARYL-COA-LYASE-RXN, encoded by NCU05419.
- acetoacetate + succinyl-CoA <=> acetoacetyl-CoA + succinate in the cytosol. RXNI-2, encoded by NCU06881 or NCU08145.
- acetoacetyl-CoA + acetyl-CoA + H2O => (S)-3-hydroxy-3-methylglutaryl-CoA + CoA + H+ in the cytosol. HYDROXYMETHYLGLUTARYL-COA-SYNTHASE-RXN, encoded by NCU03922.
- (S)-3-hydroxy-3-methylglutaryl-CoA + 2 NADPH + 2 H+ => CoA + (R)-mevalonate + 2 NADP+ in the cytosol. 1.1.1.34-RXN, encoded by NCU00712.
- ATP + (R)-mevalonate => ADP + mevalonate-5-phosphate + H+ in the cytosol. MEVALONATE-KINASE-RXN, encoded by NCU03633.
- ATP + mevalonate-5-phosphate => ADP + mevalonate-diphosphate in the cytosol. PHOSPHOMEVALONATE-KINASE-RXN, encoded by NCU08671.
- ATP + mevalonate-diphosphate => ADP + CO2 + isopentenyl diphosphate + phosphate in the cytosol. DIPHOSPHOMEVALONTE-DECARBOXYLASE-RXN, encoded by NCU11381.
- 5 isopentenyl diphosphate + (2E,6E)-farnesyl diphosphate => all-trans-octaprenyl diphosphate + 5 diphosphate in the cytosol. RXN-8992, encoded by NCU02305.
- 4-hydroxybenzoate + all-trans-octaprenyl diphosphate => 3-octaprenyl-4-hydroxybenzoate + diphosphate in the cytosol. 4OHBENZOATE-OCTAPRENYLTRANSFER-RXN, encoded by NCU01553.
- 3-octaprenyl-4-hydroxybenzoate + oxygen + 2 H+ => 3-octaprenyl-4,5-dihydroxybenzoate + H2O in the cytosol. RXN-9277, no gene assigned.
- 3-octaprenyl-4,5-dihydroxybenzoate + S-adenosyl-L-methionine => S-adenosyl-L-homocysteine + 3-octaprenyl-4-hydroxy-5-methoxybenzoate + H+ in the cytosol. RXN-9280, encoded by NCU05982.
- nicotinamide + S-adenosyl-L-methionine <=> S-adenosyl-L-homocysteine + 1-methylnicotinamide in the cytosol. NICOTINAMIDE-N-METHYLTRANSFERASE-RXN, encoded by NCU04775.
- precorrin-2 + S-adenosyl-L-methionine <=> S-adenosyl-L-homocysteine + precorrin-3A + H+ in the cytosol. 2.1.1.130-RXN, encoded by NCU00602.
- glycine + S-adenosyl-L-methionine <=> S-adenosyl-L-homocysteine + H+ + sarcosine in the cytosol. 2.1.1.20-RXN, encoded by NCU01922.
- S-adenosyl-L-homocysteine + H2O => adenosine + L-homocysteine in the cytosol. ADENOSYLHOMOCYSTEINASE-RXN, encoded by cys-18 [NCU07930].
- adenosine + H2O <=> adenine + alpha-D-ribofuranose in the cytosol. RXN2T-169, encoded by NCU03084.
- adenosine + H2O <=> adenine + beta-D-ribopyranose in the cytosol. RXN2T-167, encoded by NCU03084.
- adenosine + H2O <=> adenine + beta-D-ribofuranose in the cytosol. RXN2T-168, encoded by NCU03084.
- adenine + H2O => ammonia + hypoxanthine in the cytosol. ADENINE-DEAMINASE-RXN, encoded by NCU05828.
- inosine + H2O <=> beta-D-ribofuranose + hypoxanthine in the cytosol. RXN2T-162, encoded by NCU03084.
- ATP + beta-D-ribofuranose => ADP + H+ + D-ribose-5-phosphate in the cytosol. RXN2T-273, encoded by NCU04339.
- D-ribose-5-phosphate + D-xylulose-5-phosphate <=> D-sedoheptulose-7-phosphate + D-glyceraldehyde-3-phosphate in the cytosol. 1TRANSKETO-RXN, encoded by NCU01328 or NCU01328.
- D-sedoheptulose-7-phosphate + D-glyceraldehyde-3-phosphate => D-erythrose-4-phosphate + D-fructose-6-phosphate in the cytosol. TRANSALDOL-RXN, encoded by NCU06142 or (NCU02136 and NCU02136).
- D-erythrose-4-phosphate + phosphoenolpyruvate + H2O => 3-deoxy-D-arabino-heptulosonate-7-phosphate + phosphate in the cytosol. DAHPSYN-RXN, encoded by aro-7 [NCU09817] or aro-6 [NCU05548] or aro-8 [NCU02785].
- 3-deoxy-D-arabino-heptulosonate-7-phosphate => 3-dehydroquinate + phosphate in the cytosol. 3-DEHYDROQUINATE-SYNTHASE-RXN, encoded by aro-1 [NCU01632].
- 3-dehydroquinate => 3-dehydroshikimate + H2O in the cytosol. 3-DEHYDROQUINATE-DEHYDRATASE-RXN, encoded by qa-2 [NCU06023] or aro-1 [NCU01632].
- 3-dehydroshikimate => protocatechuate + H2O in the cytosol. DHSHIKIMATE-DEHYDRO-RXN, encoded by qa-4 [NCU06024].
- protocatechuate + oxygen => 3-carboxy-cis,cis-muconate + 2 H+ in the cytosol. PROTOCATECHUATE-34-DIOXYGENASE-RXN, no gene assigned.
- 3-carboxy-2,5-dihydro-5-oxofuran-2-acetate <=> 3-carboxy-cis,cis-muconate + H+ in the cytosol. CARBOXY-CISCIS-MUCONATE-CYCLASE-RXN, encoded by cmc [NCU04071].
- 3-dehydroshikimate + NADPH + H+ => NADP+ + shikimate in the cytosol. SHIKIMATE-5-DEHYDROGENASE-RXN, encoded by aro-1 [NCU01632].
- ATP + shikimate => ADP + H+ + shikimate-3-phosphate in the cytosol. SHIKIMATE-KINASE-RXN, encoded by aro-1 [NCU01632].
- phosphoenolpyruvate + shikimate-3-phosphate => 5-enolpyruvyl-shikimate-3-phosphate + phosphate in the cytosol. 2.5.1.19-RXN, encoded by aro-1 [NCU01632].
- 5-enolpyruvyl-shikimate-3-phosphate => chorismate + phosphate in the cytosol. CHORISMATE-SYNTHASE-RXN, encoded by aro-3 [NCU05420].
- chorismate => 4-hydroxybenzoate + pyruvate in the cytosol. CHORPYRLY-RXN, no gene assigned.
- 4-hydroxybenzoate + all-trans-nonaprenyl diphosphate => nonaprenyl-4-hydroxybenzoate + diphosphate in the cytosol. 2.5.1.39-RXN, no gene assigned.
- nonaprenyl-4-hydroxybenzoate + oxygen + 2 H+ => 3-nonaprenyl-4,5-dihydroxybenzoate + H2O in the cytosol. RXN-9278, no gene assigned.
- 3-nonaprenyl-4,5-dihydroxybenzoate + S-adenosyl-L-methionine => S-adenosyl-L-homocysteine + 3-nonaprenyl-4-hydroxy-5-methoxybenzoate + H+ in the cytosol. RXN-9281, encoded by NCU05982.
- 3-nonaprenyl-4-hydroxy-5-methoxybenzoate + H+ => CO2 + 2-nonaprenyl-6-methoxyphenol in the cytosol. RXN-9284, no gene assigned.
- 2-nonaprenyl-6-methoxyphenol + oxygen + 4 H+ => 2-nonaprenyl-6-methoxy-1,4-benzoquinol + H2O in the cytosol. RXN-9241, no gene assigned.
- 2-nonaprenyl-6-methoxy-1,4-benzoquinol + S-adenosyl-L-methionine => S-adenosyl-L-homocysteine + 2-nonaprenyl-3-methyl-6-methoxy-1,4-benzoquinol + H+ in the cytosol. RXN-9242, no gene assigned.
- 2-nonaprenyl-3-methyl-6-methoxy-1,4-benzoquinol + oxygen + H+ => 3-demethylubiquinol-9 + H2O in the cytosol. RXN-9243, no gene assigned.
- 3-demethylubiquinol-9 + S-adenosyl-L-methionine => S-adenosyl-L-homocysteine + ubiquinol-9 + 2 H+ in the cytosol. 2.1.1.64-RXN, no gene assigned.
- 4-hydroxybenzoate + all-trans-hexaprenyl diphosphate => 3-hexaprenyl-4-hydroxybenzoate + diphosphate in the cytosol. RXN-9003, encoded by NCU01553.
- 3-hexaprenyl-4-hydroxybenzoate + oxygen + 2 H+ => 3-hexaprenyl-4,5-dihydroxybenzoate + H2O in the cytosol. RXN3O-58, no gene assigned.
- 3-hexaprenyl-4,5-dihydroxybenzoate + S-adenosyl-L-methionine => 3-hexaprenyl-4-hydroxy-5-methoxybenzoate + S-adenosyl-L-homocysteine + H+ in the cytosol. 2.1.1.114-RXN, encoded by NCU05982.
- 3-hexaprenyl-4-hydroxy-5-methoxybenzoate + H+ => 2-hexaprenyl-6-methoxyphenol + CO2 in the cytosol. RXN3O-73, no gene assigned.
- 2-hexaprenyl-6-methoxyphenol + oxygen + 2 H+ => 2-hexaprenyl-6-methoxy-1,4-benzoquinol + H2O in the cytosol. RXN3O-12, encoded by NCU02536.
- 2-hexaprenyl-6-methoxy-1,4-benzoquinol + S-adenosyl-L-methionine => 2-hexaprenyl-3-methyl-6-methoxy-1,4-benzoquinol + S-adenosyl-L-homocysteine + H+ in the cytosol. RXN3O-54, encoded by NCU09862.
- 2-hexaprenyl-3-methyl-6-methoxy-1,4-benzoquinol + oxygen + 2 H+ => 2-hexaprenyl-3-methyl-5-hydroxy-6-methoxy-1,4-benzoquinol + H2O in the cytosol. RXN3O-75, encoded by NCU03957.
- 2-hexaprenyl-3-methyl-5-hydroxy-6-methoxy-1,4-benzoquinol + S-adenosyl-L-methionine => S-adenosyl-L-homocysteine + H+ + ubiquinol-6 in the cytosol. RXN3O-102, encoded by NCU05982.
- NADH + H+ + pyruvate => (S)-lactate + NAD+ in the cytosol. L-LACTATE-DEHYDROGENASE-RXN, encoded by tca-17 [NCU00720].
- 2 an oxidized cytochrome c + (S)-lactate => 2 a reduced cytochrome c + 2 H+ + pyruvate in the cytosol. L-LACTATE-DEHYDROGENASE-CYTOCHROME-RXN, encoded by NCU08272.
- H+ + pyruvate => acetaldehyde + CO2 in the cytosol. RXN-6161, encoded by cfp [NCU02193] or ilv-5 [NCU02397].
- pyruvate + L-tyrosine => L-alanine + 4-hydroxyphenylpyruvate in the cytosol. RXN3O-4157, encoded by NCU03756.
- L-arginine + L-asparagine + L-cysteine + L-glutamine + L-glutamate + glycine + L-histidine + L-isoleucine + L-alanine + L-aspartate + L-leucine + L-lysine + L-methionine + L-phenylalanine + L-proline + L-serine + L-threonine + L-tryptophan + L-tyrosine + L-valine <=> an oxidized glutaredoxin in the cytosol. RXN2T-519, no gene assigned.
- 2'-deoxyguanosine-5'-diphosphate + an oxidized glutaredoxin + H2O => GDP + a reduced glutaredoxin in the cytosol. RXN2T-100, no gene assigned.
- a reduced glutaredoxin + UDP => dUDP + an oxidized glutaredoxin + H2O in the cytosol. RXN0-722, no gene assigned.
- ATP + dUDP => ADP + dUTP in the cytosol. DUDPKIN-RXN, encoded by ndk-1 [NCU04202].
- dUTP + H2O => dUMP + diphosphate + H+ in the cytosol. DUTP-PYROP-RXN, encoded by NCU10893.
- dUDP + H2O <=> dUMP + H+ + phosphate in the cytosol. RXN2T-149, encoded by NCU08027.
- dUTP + H2O => dUDP + H+ + phosphate in the cytosol. RXN2T-143, encoded by NCU01612 or NCU05802 or NCU01441 or NCU03808 or NCU06318 or NCU02728 or NCU08928 or NCU01143.
- 2 glutathione + an oxidized glutaredoxin => glutathione disulfide + a reduced glutaredoxin in the cytosol. PRODISULFREDUCT-A-RXN, spontaneous (no gene).
- NADPH + glutathione disulfide + H+ => 2 glutathione + NADP+ in the cytosol. GLUTATHIONE-REDUCT-NADPH-RXN, encoded by NCU03339.
- 2 glutathione + thiosulfate => hydrogen sulfide + glutathione disulfide + H+ + sulfite in the cytosol. THIOSULFATE--THIOL-SULFURTRANSFERASE-RXN, encoded by NCU06017.
- O-acetyl-L-serine + hydrogen sulfide => acetate + L-cysteine + H+ in the cytosol. ACSERLY-RXN, encoded by NCU03788 or cys-17 [NCU06452] or cys-12 [NCU02564].
- ATP + L-cysteine + L-glutamate => ADP + L-gamma-glutamylcysteine + H+ + phosphate in the cytosol. GLUTCYSLIG-RXN, encoded by NCU01157.
- ATP + glycine + L-gamma-glutamylcysteine => ADP + glutathione + H+ + phosphate in the cytosol. GLUTATHIONE-SYN-RXN, encoded by NCU06191.
- S-hydroxymethylglutathione <=> formaldehyde + glutathione in the cytosol. RXN-2961, spontaneous (no gene).
- glyoxylate + H+ <=> CO2 + formaldehyde in the cytosol. RXN2T-139, encoded by cfp [NCU02193] or ilv-5 [NCU02397].
- formaldehyde + 2 H+ + tetrahydrofolate => 5,10-methylene-THF + H2O in the cytosol. RXN-2881, spontaneous (no gene).
- 2-oxoisovalerate + 5,10-methylene-THF + H2O => 2-dehydropantoate + 2 H+ + tetrahydrofolate in the cytosol. 3-CH3-2-OXOBUTANOATE-OH-CH3-XFER-RXN, encoded by pan-2 [NCU10048].
- 2-dehydropantoate + NADPH + H+ => L-pantoate + NADP+ in the cytosol. 2-DEHYDROPANTOATE-REDUCT-RXN, encoded by pan-3 [NCU07836].
- ATP + beta-alanine + L-pantoate => AMP + (R)-pantothenate + diphosphate + H+ in the cytosol. PANTOATE-BETA-ALANINE-LIG-RXN, encoded by pan-4 [NCU08661].
- ATP + (R)-pantothenate => D-4'-phosphopantothenate + ADP + H+ in the cytosol. PANTOTHENATE-KIN-RXN, encoded by NCU03154.
- D-4'-phosphopantothenate + CTP + L-cysteine => CMP + diphosphate + H+ + R-4'-phosphopantothenoyl-L-cysteine in the cytosol. P-PANTOCYSLIG-RXN, encoded by NCU09090.
- H+ + R-4'-phosphopantothenoyl-L-cysteine => CO2 + 4'-phosphopantetheine in the cytosol. P-PANTOCYSDECARB-RXN, encoded by NCU04237.
- ATP + 4'-phosphopantetheine + H+ => dephospho-CoA + diphosphate in the cytosol. PANTEPADENYLYLTRAN-RXN, encoded by NCU06029.
- ATP + dephospho-CoA => ADP + CoA + H+ in the cytosol. DEPHOSPHOCOAKIN-RXN, encoded by NCU00369.
- ATP + L-glutamate + tetrahydrofolate <=> ADP + tetrahydrofolate-L-glutamate + H+ + phosphate in the cytosol. RXN-6102, encoded by NCU01337 or NCU00893 or met-6 [NCU00892].
- 2 H+ + L-serine + tetrahydrofolate <=> glycine + 5,10-methylene-THF + H2O in the cytosol. GLYOHMETRANS-RXN, encoded by NCU05805 or for [NCU02274].
- 5-phospho-beta-D-ribosyl-amine + ATP + glycine => 5-phospho-ribosyl-glycineamide + ADP + H+ + phosphate in the cytosol. GLYRIBONUCSYN-RXN, encoded by NCU00177.
- 10-formyl-tetrahydrofolate + 5-phospho-ribosyl-glycineamide => 5'-phosphoribosyl-N-formylglycineamide + 3 H+ + tetrahydrofolate in the cytosol. GART-RXN, encoded by ad-9 [NCU00843].
- 5'-phosphoribosyl-N-formylglycineamide + ATP + L-glutamine + H2O => 5-phosphoribosyl-N-formylglycineamidine + ADP + L-glutamate + H+ + phosphate in the cytosol. FGAMSYN-RXN, encoded by NCU08685.
- 5-phosphoribosyl-N-formylglycineamidine + ATP => 5-aminoimidazole ribonucleotide + ADP + H+ + phosphate in the cytosol. AIRS-RXN, encoded by NCU00177.
- 5-aminoimidazole ribonucleotide + CO2 => 5-amino-1-(5-phospho-D-ribosyl)imidazole-4-carboxylate + 2 H+ in the cytosol. AIRCARBOXY-RXN, encoded by NCU03194.
- ATP + L-aspartate + 5-amino-1-(5-phospho-D-ribosyl)imidazole-4-carboxylate => ADP + 5'-phosphoribosyl-4-(N-succinocarboxamide)-5-aminoimidazole + H+ + phosphate in the cytosol. SAICARSYN-RXN, encoded by ad-3A [NCU03166].
- 5'-phosphoribosyl-4-(N-succinocarboxamide)-5-aminoimidazole => aminoimidazole carboxamide ribonucleotide + fumarate in the cytosol. AICARSYN-RXN, encoded by ad-4 [NCU06187].
- 10-formyl-tetrahydrofolate + aminoimidazole carboxamide ribonucleotide => phosphoribosyl-formamido-carboxamide + 2 H+ + tetrahydrofolate in the cytosol. AICARTRANSFORM-RXN, encoded by ad-5 [NCU02629].
- phosphoribosyl-formamido-carboxamide => inosine-5'-phosphate + H2O in the cytosol. IMPCYCLOHYDROLASE-RXN, encoded by ad-5 [NCU02629].
- GTP + inosine-5'-phosphate + L-aspartate => adenylo-succinate + GDP + 2 H+ + phosphate in the cytosol. ADENYLOSUCCINATE-SYNTHASE-RXN, encoded by ad-8 [NCU09789].
- adenylo-succinate => AMP + fumarate in the cytosol. AMPSYN-RXN, encoded by ad-4 [NCU06187].
- inosine-5'-phosphate + NAD+ + H2O => NADH + H+ + xanthosine-5-phosphate in the cytosol. IMP-DEHYDROG-RXN, encoded by G2T-3 and NCU03117.
- ATP + L-glutamine + H2O + xanthosine-5-phosphate => AMP + L-glutamate + GMP + diphosphate + 2 H+ in the cytosol. GMP-SYN-GLUT-RXN, encoded by gua-3 [NCU02325].
- L-glutamate + phenylpyruvate <=> 2-oxoglutarate + L-phenylalanine in the cytosol. PHEAMINOTRANS-RXN, encoded by NCU09116 or NCU03756.
- 2-oxoglutarate + L-tryptophan => L-glutamate + indole-3-pyruvate in the cytosol. TRYPTOPHAN-AMINOTRANSFERASE-RXN, encoded by NCU03756.
- ATP + L-glutamate => ADP + L-glutamate-5-phosphate in the cytosol. GLUTKIN-RXN, encoded by pro-3 [NCU01412] or pro-4 [NCU00106].
- L-glutamate-5-phosphate + NADPH + H+ => L-glutamate gamma-semialdehyde + NADP+ + phosphate in the cytosol. GLUTSEMIALDEHYDROG-RXN, encoded by pro-3 [NCU01412].
- L-glutamate gamma-semialdehyde <=> (S)-1-pyrroline-5-carboxylate + H+ + H2O in the cytosol. SPONTPRO-RXN, spontaneous (no gene).
- (S)-1-pyrroline-5-carboxylate + NADPH + 2 H+ => NADP+ + L-proline in the cytosol. RXN2T-448, encoded by pro-1 [NCU06471].
- (S)-1-pyrroline-5-carboxylate + NADH + 2 H+ <=> NAD+ + L-proline in the cytosol. RXN2T-449, encoded by pro-1 [NCU06471].
- L-arginine + L-asparagine + L-cysteine + L-glutamine + L-glutamate + glycine + L-histidine + L-isoleucine + L-alanine + L-aspartate + L-leucine + L-lysine + L-methionine + L-phenylalanine + L-proline + L-serine + L-threonine + L-tryptophan + L-tyrosine + L-valine <=> an oxidized ferredoxin in the cytosol. RXN2T-79, no gene assigned.
- CoA + an oxidized ferredoxin + H+ + pyruvate => acetyl-CoA + CO2 + a reduced ferredoxin in the cytosol. PYRUFLAVREDUCT-RXN, no gene assigned.
- acetyl-CoA + L-glutamate => N-acetyl-L-glutamate + CoA + H+ in the cytosol. N-ACETYLTRANSFER-RXN, encoded by arg-14 [NCU07682].
- N-acetyl-L-glutamate + ATP => ADP + N-acetylglutamyl-phosphate in the cytosol. ACETYLGLUTKIN-RXN, encoded by arg-6 [NCU00567].
- N-acetylglutamyl-phosphate + NADPH + H+ => N-acetyl-L-glutamate 5-semialdehyde + NADP+ + phosphate in the cytosol. N-ACETYLGLUTPREDUCT-RXN, encoded by arg-6 [NCU00567].
- N-acetyl-L-glutamate 5-semialdehyde + L-glutamate => 2-oxoglutarate + N-acetyl-L-ornithine in the cytosol. ACETYLORNTRANSAM-RXN, encoded by arg-5 [NCU05410].
- 2-oxoglutarate + L-isoleucine <=> 2-keto-3-methyl-valerate + L-glutamate in the cytosol. BRANCHED-CHAINAMINOTRANSFERILEU-RXN, encoded by NCU04292.
- 2-keto-3-methyl-valerate + CoA + NAD+ => S-2-methyl-butyryl-CoA + CO2 + NADH in the cytosol. 2KETO-3METHYLVALERATE-RXN, encoded by NCU03913 and NCU09864 and NCU02704 and NCU02407.
- S-2-methyl-butyryl-CoA + FAD + H+ => tigloyl-CoA + FADH2 in the cytosol. 2-MEBUCOA-FAD-RXN, encoded by NCU06543.
- tigloyl-CoA + H2O => 2-methyl-3-hydroxybutyryl-CoA in the cytosol. TIGLYLCOA-HYDROXY-RXN, encoded by NCU06448.
- 2-methyl-3-hydroxybutyryl-CoA + NAD+ => 2-methylacetoacetyl-CoA + NADH + H+ in the cytosol. 1.1.1.178-RXN, encoded by NCU11196.
- 2-methylacetoacetyl-CoA + CoA => acetyl-CoA + propanoyl-CoA in the cytosol. METHYLACETOACETYLCOATHIOL-RXN, encoded by NCU02571.
- (3S)-citryl-CoA <=> acetyl-CoA + oxaloacetate in the cytosol. RXN-7929, encoded by NCU02734.
- acetyl-CoA + L-serine => O-acetyl-L-serine + CoA in the cytosol. SERINE-O-ACETTRAN-RXN, no gene assigned.
- acetyl-CoA + 8 malonyl-CoA + 8 NADH + 8 NADPH + 24 H+ => 8 CO2 + 8 CoA + 8 NAD+ + 8 NADP+ + stearoyl-CoA + 8 H2O in the cytosol. RXN2T-55, no gene assigned.
- malonyl-CoA + NADPH + 4 H+ + stearoyl-CoA => CO2 + CoA + arachidoyl-CoA + NADP+ + H2O in the cytosol. RXN2T-314, encoded by NCU08976 or NCU06694.
- arachidoyl-CoA + malonyl-CoA + NADPH + 4 H+ => CO2 + CoA + behenyl CoA + NADP+ + H2O in the cytosol. RXN2T-279, encoded by NCU08976.
- behenyl CoA + malonyl-CoA + NADPH + 4 H+ => CO2 + CoA + lignoceroyl-coa + NADP+ + H2O in the cytosol. RXN2T-61, encoded by NCU08976.
- lignoceroyl-coa + 1-16:0-2-18:0-diacylglycerol => CoA + 1-16:0-2-18:0-3-24:0-triacylglycerol in the cytosol. RXN2T-326, encoded by NCU02665.
- 1-16:0-2-18:0-3-24:0-triacylglycerol + H2O => arachidate + 1-20:0-2-18:0-diacylglycerol + H+ in the cytosol. RXN2T-202, encoded by NCU03325 or NCU10506 or NCU00761.
- arachidate + NADH + oxygen + H+ => 20-hydroxyicosanoate + NAD+ + H2O in the cytosol. RXN2T-515, no gene assigned.
- 0.45 omega-hydroxy tetracosanoate + 0.03 18-hydroxystearate + 0.36 20-hydroxyicosanoate + 1.13 1D-myo-inositol (1)-monophosphate + 0.6 sphinganine + 0.03 linoleate + 0.01 alpha-linolenate + 0.04 oleate + 0.09 palmitate + 0.04 4-hydroxysphinganine + 0.48 sphingosine + 0.07 stearate + 0.01 lignocerate => SPHINGOLIPIDS-bm in the cytosol. SphingolipidComposition, no gene assigned.
- arachidate + ATP + CoA => AMP + arachidoyl-CoA + diphosphate in the cytosol. RXN2T-128, encoded by NCU04380.
- arachidoyl-CoA + H2O => arachidate + CoA + H+ in the cytosol. RXN2T-197, encoded by NCU00580.
- arachidoyl-CoA + sn-glycerol-3-phosphate => CoA + 1-arachadoylglycerol 3-phosphate in the cytosol. RXN2T-308, encoded by NCU05985 or NCU11282.
- 1-18:1-2-18:3-phosphatidate + 1-20:0-2-18:0-diacylglycerol <=> 1-arachadoylglycerol 3-phosphate + 1-18:0-2-18:1-3-18:3-triacylglycerol in the cytosol. RXN2T-352, encoded by NCU02416.
- 1-18:3-2-16:0-phosphatidate + 1-20:0-2-18:0-diacylglycerol <=> 1-16:0-2-18:1-3-18:2-triacylglycerol + 1-arachadoylglycerol 3-phosphate in the cytosol. RXN2T-357, encoded by NCU02416.
- 1-18:2-2-18:3-phosphatidate + 1-16:0-2-18:1-diacylglycerol <=> 1-16:0-2-18:1-3-18:2-triacylglycerol + 1-linoleneoyl-2-lyso-phosphatidate in the cytosol. RXN2T-426, encoded by NCU02416.
- 1-16:0-2-18:1-3-18:2-triacylglycerol + H2O => 1-18:3-2-16:0-diacylglycerol + H+ + stearate in the cytosol. RXN2T-224, encoded by NCU03325 or NCU10506 or NCU00761.
- 1-18:3-2-16:0-diacylglycerol + oleoyl-CoA => CoA + 1-16:0-2-18:1-3-18:3-triacylglycerol in the cytosol. RXN2T-337, encoded by NCU02665.
- 1-18:0-2-20:4-phosphatidate + 1-18:3-2-16:0-diacylglycerol <=> 1-linoleneoyl-2-lyso-phosphatidate + 1-18:0-2-18:1-3-18:2-triacylglycerol in the cytosol. RXN2T-379, encoded by NCU02416.
- linoleoyl-CoA + 1-linoleneoyl-2-lyso-phosphatidate => CoA + 1-18:2-2-18:3-phosphatidate in the cytosol. RXN2T-293, encoded by NCU00168 or NCU07741 or NCU06194.
- 1-18:2-2-18:3-phosphatidate + H2O => 1-18:3-2-18:2-diacylglycerol + phosphate in the cytosol. RXN2T-190, encoded by NCU09692.
- 1-18:3-2-18:2-diacylglycerol + H2O => mono-linolein + alpha-linolenate + H+ in the cytosol. RXN2T-254, no gene assigned.
- mono-linolein + H2O => glycerol + linoleate + H+ in the cytosol. RXN2T-261, encoded by NCU06700.
- ATP + CoA + linoleate <=> AMP + linoleoyl-CoA + diphosphate in the cytosol. RXN2T-127, encoded by NCU04380.
- linoleoyl-CoA + 1-18:1-2-18:1-diacylglycerol => CoA + 1-18:0-2-18:1-3-18:3-triacylglycerol in the cytosol. RXN2T-333, encoded by NCU02665.
- 1-18:0-2-18:1-3-18:3-triacylglycerol + H2O => 1-18:0-2-18:1-diacylglycerol + alpha-linolenate + H+ in the cytosol. RXN2T-213, encoded by NCU03325 or NCU10506 or NCU00761.
- linoleneoyl-CoA + 1-18:0-2-18:1-diacylglycerol => CoA + 1-18:0-2-18:1-3-18:3-triacylglycerol in the cytosol. RXN2T-329, encoded by NCU02665.
- 1-18:0-2-18:1-3-18:3-triacylglycerol + H2O => 1-18:1-2-18:1-diacylglycerol + linoleate + H+ in the cytosol. RXN2T-212, encoded by NCU03325 or NCU10506 or NCU00761.
- 1-18:1-2-18:1-diacylglycerol + H2O => mono-olein + oleate + H+ in the cytosol. RXN2T-250, no gene assigned.
- ATP + CoA + oleate <=> AMP + oleoyl-CoA + diphosphate in the cytosol. RXN2T-125, encoded by NCU04380.
- sphinganine + oleoyl-CoA => CoA + dihydro-sphinganine-18:1-ceramide + H+ in the cytosol. RXN2T-501, no gene assigned.
- dihydro-sphinganine-18:1-ceramide + NADP+ => sphing-4-enine-18:1-ceramide + NADPH + H+ in the cytosol. RXN2T-502, encoded by NCU08927.
- sphing-4-enine-18:1-ceramide + H2O => oleate + sphingosine in the cytosol. RXN2T-160, encoded by NCU10359 or NCU04721 or NCU02969.
- sn-glycerol-3-phosphate + 1.05 linoleate + 0.15 alpha-linolenate + 0.9 oleate + 0.6 palmitate + 0.3 stearate => Triacylglycerols-bm in the cytosol. TriacylglycerideComposition, no gene assigned.
- 0.82 Phosphoglycerides-bm + 0.18 Triacylglycerols-bm => Lipids-bm in the cytosol. LipidComposition, no gene assigned.
- 0.07 3-phospho-L-serine + 0.1 1D-myo-inositol (1)-monophosphate + 1.15 sn-glycerol-3-phosphate + 1.26 linoleate + 0.16 alpha-linolenate + 0.34 oleate + 0.46 palmitate + 0.52 phosphoryl-choline + 0.3 phosphoryl-ethanolamine + 0.07 stearate => Phosphoglycerides-bm in the cytosol. PhosphoglycerolComposition, no gene assigned.
- ATP + CoA + oleate => AMP + oleoyl-CoA + diphosphate in the cytosol. RXN-9644, encoded by NCU04380 or NCU01654 or NCU03929 or NCU06063.
- 1-linoleyl-2-lyso-phosphatidate + oleoyl-CoA => CoA + 1-18:0-2-18:3-phosphatidate in the cytosol. RXN2T-307, encoded by NCU00168 or NCU07741 or NCU06194.
- 1-18:3-2-18:1-diacylglycerol + oleoyl-CoA => CoA + 1-18:0-2-18:2-3-18:3-triacylglycerol in the cytosol. RXN2T-340, encoded by NCU02665.
- 1-18:0-2-18:2-3-18:3-triacylglycerol + H2O => 1-18:3-2-18:2-diacylglycerol + H+ + stearate in the cytosol. RXN2T-207, encoded by NCU03325 or NCU10506 or NCU00761.
- 1-18:3-2-18:2-diacylglycerol + H2O => mono-lineleolein + linoleate + H+ in the cytosol. RXN2T-255, no gene assigned.
- mono-lineleolein + H2O => glycerol + alpha-linolenate + H+ in the cytosol. RXN2T-260, encoded by NCU06700.
- alpha-linolenate + oxygen => 13(S)-hydroperoxylinolenate in the cytosol. RXN-1321, encoded by NCU04621.
- 13(S)-hydroperoxylinolenate => 12,13(S)-epoxylinolenate + H2O in the cytosol. RXN1F-19, encoded by NCU09115.
- ATP + CoA + 12,13(S)-epoxylinolenate => AMP + OPC8-trans-2-enoyl-CoA + diphosphate in the cytosol. RXN2T-130, encoded by NCU08441.
- OPC8-trans-2-enoyl-CoA + H2O => CoA + 12-oxo-cis-10,15-phytodienoate + H+ in the cytosol. RXN2T-201, encoded by NCU00580.
- ATP + CoA + 12-oxo-cis-10,15-phytodienoate => AMP + OPC8-trans-2-enoyl-CoA + diphosphate in the cytosol. RXN2T-129, encoded by NCU08441.
- 12-oxo-cis-10,15-phytodienoate + NADPH + H+ <=> OPC-8:0 + NADP+ in the cytosol. 12-OXOPHYTODIENOATE-REDUCTASE-RXN, encoded by mig-3 [NCU04452].
- ATP + CoA + 13(S)-hydroperoxylinolenate => AMP + OPC8-3-hydroxyacyl-CoA + diphosphate in the cytosol. RXN2T-131, encoded by NCU08441.
- OPC8-3-hydroxyacyl-CoA => OPC8-trans-2-enoyl-CoA + H2O in the cytosol. RXN-10697, encoded by NCU06448.
- ATP + CoA + alpha-linolenate <=> AMP + linoleneoyl-CoA + diphosphate in the cytosol. RXN2T-126, encoded by NCU04380.
- linoleneoyl-CoA + 1-oleyl-2-lyso-phosphatidate => CoA + 1-18:1-2-18:3-phosphatidate in the cytosol. RXN2T-288, encoded by NCU00168 or NCU07741 or NCU06194.
- linoleneoyl-CoA + 1-18:1-2-18:1-diacylglycerol => CoA + 1-18:0-2-18:2-3-18:3-triacylglycerol in the cytosol. RXN2T-328, encoded by NCU02665.
- 1-18:0-2-18:2-3-18:3-triacylglycerol + H2O => 1-18:3-2-18:1-diacylglycerol + oleate + H+ in the cytosol. RXN2T-205, encoded by NCU03325 or NCU10506 or NCU00761.
- 1-18:3-2-18:1-diacylglycerol + stearoyl-CoA => CoA + 1-18:0-2-18:1-3-18:3-triacylglycerol in the cytosol. RXN2T-319, encoded by NCU02665.
- 1-18:0-2-18:1-3-18:3-triacylglycerol + H2O => 1-18:3-2-18:1-diacylglycerol + H+ + stearate in the cytosol. RXN2T-211, encoded by NCU03325 or NCU10506 or NCU00761.
- 1-18:3-2-18:1-diacylglycerol + H2O => mono-linolein + linoleate + H+ in the cytosol. RXN2T-247, no gene assigned.
- ATP + CoA + linoleate => AMP + linoleoyl-CoA + diphosphate in the cytosol. RXN-9673, encoded by NCU04380 or NCU01654 or NCU06063.
- linoleoyl-CoA + H2O => CoA + linoleate + H+ in the cytosol. RXN2T-199, encoded by NCU00580.
- 0.0574 3-phospho-L-serine + 0.082 1D-myo-inositol (1)-monophosphate + 1.123 sn-glycerol-3-phosphate + 1.2222 linoleate + 0.1582 alpha-linolenate + 0.4408 oleate + 0.4852 palmitate + 0.4264 phosphoryl-choline + 0.246 phosphoryl-ethanolamine + 0.1114 stearate => Lipids-bm in the cytosol. LipidComposition, no gene assigned.
- linoleoyl-CoA + H2O => CoA + linoleate + H+ in the cytosol. LINOLEOYL-RXN, encoded by NCU00580.
- linoleoyl-CoA + 1-18:3-2-18:0-diacylglycerol => CoA + 1-18:0-2-18:2-3-18:3-triacylglycerol in the cytosol. RXN2T-331, encoded by NCU02665.
- 1-18:0-2-18:2-3-18:3-triacylglycerol + H2O => 1-18:1-2-18:1-diacylglycerol + alpha-linolenate + H+ in the cytosol. RXN2T-206, encoded by NCU03325 or NCU10506 or NCU00761.
- 1-18:1-2-18:1-diacylglycerol + H2O => mono-linolein + H+ + stearate in the cytosol. RXN2T-249, no gene assigned.
- ATP + CoA + stearate => AMP + diphosphate + stearoyl-CoA in the cytosol. RXN2T-124, encoded by NCU04380.
- sn-glycerol-3-phosphate + stearoyl-CoA => CoA + 1-stearoylglycerol 3-phosphate in the cytosol. RXN2T-309, encoded by NCU05985 or NCU11282.
- linoleoyl-CoA + 1-stearoylglycerol 3-phosphate => CoA + 1-18:1-2-18:1-phosphatidate in the cytosol. RXN2T-294, encoded by NCU00168 or NCU07741 or NCU06194.
- 1-stearoylglycerol 3-phosphate + palmitoyl-CoA => CoA + 1-16:0-2-18:0-phosphatidate in the cytosol. RXN2T-286, encoded by NCU00168 or NCU07741 or NCU06194.
- linoleneoyl-CoA + 1-stearoylglycerol 3-phosphate => CoA + 1-18:1-2-18:2-phosphatidate in the cytosol. RXN2T-302, encoded by NCU00168 or NCU07741 or NCU06194.
- 1-18:1-2-18:2-phosphatidate + 1-16:0-2-18:1-diacylglycerol <=> 1-16:0-2-18:1-3-18:2-triacylglycerol + 1-oleyl-2-lyso-phosphatidate in the cytosol. RXN2T-430, encoded by NCU02416.
- 1-16:0-2-18:1-3-18:2-triacylglycerol + H2O => 1-16:0-2-18:0-diacylglycerol + alpha-linolenate + H+ in the cytosol. RXN2T-225, encoded by NCU03325 or NCU10506 or NCU00761.
- 1-16:0-2-18:0-diacylglycerol + H2O => glycerol 1-stearate + palmitate + H+ in the cytosol. RXN2T-242, no gene assigned.
- glycerol 1-stearate + H2O => glycerol + H+ + stearate in the cytosol. RXN2T-259, encoded by NCU06700.
- NADH + oxygen + H+ + stearate => 18-hydroxystearate + NAD+ + H2O in the cytosol. RXN2T-511, no gene assigned.
- ATP + CoA + palmitate => AMP + palmitoyl-CoA + diphosphate in the cytosol. RXN-9623, encoded by NCU04380 or NCU01654 or NCU06063.
- 1-18:0-2-18:1-diacylglycerol + palmitoyl-CoA => CoA + 1-16:0-2-18:0-3-18:1-triacylglycerol in the cytosol. RXN2T-325, encoded by NCU02665.
- 1-16:0-2-18:0-3-18:1-triacylglycerol + H2O => 1-18:0-2-18:1-diacylglycerol + palmitate + H+ in the cytosol. RXN2T-219, encoded by NCU03325 or NCU10506 or NCU00761.
- 1-18:0-2-18:1-diacylglycerol + H2O => mono-olein + H+ + stearate in the cytosol. RXN2T-252, no gene assigned.
- 1-18:0-2-18:1-diacylglycerol + H2O => glycerol 1-stearate + oleate + H+ in the cytosol. RXN2T-253, no gene assigned.
- linoleoyl-CoA + 1-18:0-2-18:1-diacylglycerol => CoA + 1-18:0-2-18:1-3-18:2-triacylglycerol in the cytosol. RXN2T-334, encoded by NCU02665.